Organism: Rattus norvegicus
Category: Metabolic

## Summary
A triglyceride (TG, triacylglycerol, TAG, or triacylglyceride) is an ester derived from glycerol and three fatty acids. Triglycerides are the main constituents of body fat in humans and other animals, as well as vegetable fat. They are also present in the blood to enable the bidirectional transference of adipose fat and blood glucose from the liver, and are a major component of human skin oils (Wikipedia). De novo biosynthesis of triglycerides is also known as the phosphatidic acid pathway, and it is mainly associated with the liver and adipose tissue. All membrane-localized enzymes are coloured dark green in the image. First, dihydroxyacetone phosphate (or glycerone phosphate) from glycolysis is used by the cytosolic enzyme glycerol-3-phosphate dehydrogenase [NAD(+)] to synthesize sn-glycerol 3-phosphate. Second, the mitochondrial outer membrane enzyme glycerol-3-phosphate acyltransferase esterifies an acyl-group to the sn-1 position of sn-glycerol 3-phosphate to form 1-acyl-sn-glycerol 3-phosphate (lysophosphatidic acid or LPA). The next three steps are localized to the endoplasmic reticulum membrane. The enzyme 1-acyl-sn-glycerol-3-phosphate acyltransferase converts LPA into phosphatidic acid (1,2-diacyl-sn-glycerol 3-phosphate) by esterifying an acyl-group to the sn-2 position of the glycerol backbone. Next, magnesium-dependent phosphatidate phosphatase catalyzes the conversion of phosphatidic acid into diacylglycerol. Last, the enzyme diacylglycerol O-acyltransferase synthesizes triacylglycerol from diacylglycerol and a fatty acyl-CoA.

## Steps
1. NADH + Dihydroxyacetone phosphate + Hydrogen Ion => NAD + Glycerol 3-phosphate; enzyme: Glycerol-3-phosphate dehydrogenase [NAD(+)], cytoplasmic (Gpd1l)
2. Anteisoheneicosanoyl-CoA + Glycerol 3-phosphate => Coenzyme A + LPA(a-21:0/0:0); enzyme: Glycerol-3-phosphate acyltransferase 2, mitochondrial (Gpat2)
3. Transport: LPA(a-21:0/0:0) [Mitochondrial Outer Membrane] => LPA(a-21:0/0:0) [Endoplasmic Reticulum Membrane]
4. Palmityl-CoA + LPA(a-21:0/0:0) => Coenzyme A + PA(a-21:0/16:0); enzyme: 1-acylglycerol-3-phosphate O-acyltransferase 1
5. Water + PA(a-21:0/16:0) => DG(a-21:0/16:0/0:0) + Phosphate; enzyme: Lipin 2
6. DG(a-21:0/16:0/0:0) + Isooctadecanoyl-CoA => Coenzyme A + TG(a-21:0/16:0/i-18:0); enzyme: Diacylglycerol O-acyltransferase (Dgat1)

## Linked pathways
Glycolysis via Dihydroxyacetone phosphate

## Proteins
Glycerol-3-phosphate dehydrogenase [NAD(+)] (Gpd1l, D3ZAP9); Glycerol-3-phosphate acyltransferase 2, mitochondrial (Gpat2, D3ZI76); 1-acylglycerol-3-phosphate O-acyltransferase 1; Lipin 2; Diacylglycerol O-acyltransferase 1 (Dgat1, Q9ERM3)

## Metabolites
Anteisoheneicosanoyl-CoA; Coenzyme A; DG(a-21:0/16:0/0:0); Dihydroxyacetone phosphate; Glycerol 3-phosphate; Hydrogen Ion; Isooctadecanoyl-CoA; LPA(a-21:0/0:0); NAD; NADH; PA(a-21:0/16:0); Palmityl-CoA; Phosphate; TG(a-21:0/16:0/i-18:0); Water

Pathway: De Novo Triacylglycerol Biosynthesis TG(a-21:0/16:0/i-18:0) (SMP0106759, PW107800)